# 2-Oxocarboxylic acid metabolism - Legionella oakridgensis
KEGG pathway lok01210
Organism: Legionella oakridgensis (Prokaryotes > Bacteria > other Gammaproteobacteria > Legionella)
Genes are placed on KEGG's reference pathway by orthology. The organism may not use every step.
Class: Pathway map

Citrate cycle, first carbon oxidation, oxaloacetate => 2-oxoglutarate (module M00010, complete in this genome):
Step 1: Oxaloacetate + Acetyl-CoA => Citrate. Citrate + CoA <=> Acetyl-CoA + H2O + Oxaloacetate (R00351, EC 2.3.3.1, 2.3.3.5). Catalysed by citrate synthase: gltA (Loa_01799); 2-methylcitrate synthase: prpC (Loa_01671).
Step 2: Citrate => Isocitrate. Citrate <=> cis-Aconitate + H2O (R01325, EC 4.2.1.3). Catalysed by aconitate hydratase: acnA1 (Loa_00585), acnA2 (Loa_01683). Then: Isocitrate <=> cis-Aconitate + H2O (R01900, EC 4.2.1.3). Catalysed by aconitate hydratase: acnA1, acnA2. Alternatively: Citrate <=> Isocitrate (R01324, EC 4.2.1.3). Catalysed by aconitate hydratase: acnA1, acnA2.
Step 3: Isocitrate => 2-Oxoglutarate. Isocitrate + NADP+ <=> Oxalosuccinate + NADPH + H+ (R01899, EC 1.1.1.42). Catalysed by isocitrate dehydrogenase: icdA (Loa_01220). Then: Oxalosuccinate <=> 2-Oxoglutarate + CO2 (R00268, EC 1.1.1.42). Catalysed by isocitrate dehydrogenase: icdA. Alternatively: Isocitrate + NADP+ <=> 2-Oxoglutarate + CO2 + NADPH + H+ (R00267, EC 1.1.1.42). Catalysed by isocitrate dehydrogenase: icdA.

Further reactions:
  Pyruvate => (S)-2-Acetolactate. (S)-2-Acetolactate + CO2 <=> 2 Pyruvate (R00226, EC 2.2.1.6). Catalysed by acetolactate synthase I/II/III large subunit: Loa_02230.
  2-Oxobutanoate => (S)-2-Aceto-2-hydroxybutanoate. Pyruvate + 2-Oxobutanoate <=> (S)-2-Aceto-2-hydroxybutanoate + CO2 (R08648, EC 2.2.1.6). Catalysed by acetolactate synthase I/II/III large subunit: Loa_02230.
  N-Acetyl-L-glutamate 5-semialdehyde => N-Acetylornithine. N-Acetylornithine + 2-Oxoglutarate <=> N-Acetyl-L-glutamate 5-semialdehyde + L-Glutamate (R02283, EC 2.6.1.11). Catalysed by acetylornithine/N-succinyldiaminopimelate aminotransferase: Loa_00099.
  N-Acetylornithine => L-Ornithine. N-Acetylornithine + H2O <=> Acetate + L-Ornithine (R00669, EC 3.5.1.16). Catalysed by acetylornithine deacetylase: argE1 (Loa_01403), argE2 (Loa_01603).
  L-Aspartate => 4-Phospho-L-aspartate. ATP + L-Aspartate <=> ADP + 4-Phospho-L-aspartate (R00480, EC 2.7.2.4). Catalysed by aspartate kinase: Loa_02165.
  4-Phospho-L-aspartate => L-Aspartate 4-semialdehyde. L-Aspartate 4-semialdehyde + Orthophosphate + NADP+ <=> 4-Phospho-L-aspartate + NADPH + H+ (R02291, EC 1.2.1.11). Catalysed by aspartate-semialdehyde dehydrogenase: Loa_00899.
  Links 2-Oxoglutarate + L-Phenylalanine and L-Glutamate + Phenylpyruvate. L-Phenylalanine + 2-Oxoglutarate <=> Phenylpyruvate + L-Glutamate (R00694, EC 2.6.1.1). Catalysed by aspartate aminotransferase: Loa_02862.
  Links 2-Oxoglutarate + L-Tyrosine and L-Glutamate + 3-(4-Hydroxyphenyl)pyruvate. L-Tyrosine + 2-Oxoglutarate <=> 3-(4-Hydroxyphenyl)pyruvate + L-Glutamate (R00734, EC 2.6.1.1). Catalysed by aspartate aminotransferase: Loa_02862.
  2-Oxoglutarate => Succinyl-CoA. 2 Reduced ferredoxin + Succinyl-CoA + CO2 + 2 H+ <=> 2 Oxidized ferredoxin + 2-Oxoglutarate + CoA (R01197, EC 1.2.7.11, 1.2.7.3). Catalysed by 2-oxoglutarate/2-oxoacid ferredoxin oxidoreductase subunit alpha: korA (Loa_01176); 2-oxoglutarate/2-oxoacid ferredoxin oxidoreductase subunit beta: Loa_01177.
  2-Oxoglutarate => Succinyl-CoA. 2-Oxoglutarate + CoA + NAD+ <=> Succinyl-CoA + CO2 + NADH + H+ (R08549, EC 1.2.1.105). Catalysed by 2-oxoglutarate dehydrogenase E1 component: sucA2 (Loa_00537); dihydrolipoyl dehydrogenase: Loa_01811, Loa_02511; 2-oxoglutarate dehydrogenase E2 component (dihydrolipoamide succinyltransferase): sucB (Loa_00538).
  2-Oxoadipate => Glutaryl-CoA. 2-Oxoadipate + CoA + NAD+ <=> Glutaryl-CoA + CO2 + NADH + H+ (R01933, EC 1.2.1.-). Catalysed by dihydrolipoyl dehydrogenase: Loa_01811, Loa_02511; 2-oxoglutarate dehydrogenase E2 component (dihydrolipoamide succinyltransferase): sucB.
  Pyruvate => Acetyl-CoA. Pyruvate + CoA + NAD+ <=> Acetyl-CoA + CO2 + NADH + H+ (R00209, EC 1.2.1.104). Catalysed by pyruvate dehydrogenase E1 component: Loa_01813; dihydrolipoyl dehydrogenase: Loa_01811, Loa_02511; pyruvate dehydrogenase E2 component (dihydrolipoyllysine-residue acetyltransferase): Loa_01812.
  Pyruvate => Acetyl-CoA. 2 Reduced ferredoxin + Acetyl-CoA + CO2 + 2 H+ <=> 2 Oxidized ferredoxin + Pyruvate + CoA (R01196, EC 1.2.7.11). Catalysed by 2-oxoglutarate/2-oxoacid ferredoxin oxidoreductase subunit alpha: korA; 2-oxoglutarate/2-oxoacid ferredoxin oxidoreductase subunit beta: Loa_01177.
  3-Methyl-2-oxobutanoic acid => 2-Methylpropanoyl-CoA. 3-Methyl-2-oxobutanoic acid + CoA + NAD+ <=> 2-Methylpropanoyl-CoA + CO2 + NADH + H+ (R01210, EC 1.2.1.25). Catalysed by 2-oxoisovalerate dehydrogenase E1 component subunit alpha: Loa_01544; 2-oxoisovalerate dehydrogenase E1 component subunit beta: Loa_01543; dihydrolipoyl dehydrogenase: Loa_01811, Loa_02511; 2-oxoisovalerate dehydrogenase E2 component (dihydrolipoyl transacylase): Loa_01542; 2-oxoisovalerate dehydrogenase E1 component: Loa_00611.
  (S)-3-Methyl-2-oxopentanoic acid => (S)-2-Methylbutanoyl-CoA. (S)-3-Methyl-2-oxopentanoic acid + CoA + NAD+ <=> (S)-2-Methylbutanoyl-CoA + CO2 + NADH + H+ (R03171, EC 1.2.1.25). Catalysed by 2-oxoisovalerate dehydrogenase E1 component subunit alpha: Loa_01544; 2-oxoisovalerate dehydrogenase E1 component subunit beta: Loa_01543; dihydrolipoyl dehydrogenase: Loa_01811, Loa_02511; 2-oxoisovalerate dehydrogenase E2 component (dihydrolipoyl transacylase): Loa_01542; 2-oxoisovalerate dehydrogenase E1 component: Loa_00611.
  Oxaloacetate <=> L-Aspartate. L-Aspartate + 2-Oxoglutarate <=> Oxaloacetate + L-Glutamate (R00355, EC 2.6.1.1). Catalysed by aspartate aminotransferase: Loa_02862.
  4-Methyl-2-oxopentanoate => 3-Methylbutanoyl-CoA. 4-Methyl-2-oxopentanoate + CoA + NAD+ <=> 3-Methylbutanoyl-CoA + CO2 + NADH + H+ (R01651, EC 1.2.1.25). Catalysed by 2-oxoisovalerate dehydrogenase E1 component subunit alpha: Loa_01544; 2-oxoisovalerate dehydrogenase E1 component subunit beta: Loa_01543; dihydrolipoyl dehydrogenase: Loa_01811, Loa_02511; 2-oxoisovalerate dehydrogenase E2 component (dihydrolipoyl transacylase): Loa_01542; 2-oxoisovalerate dehydrogenase E1 component: Loa_00611.

Modules complete in this genome:
  Citrate cycle, first carbon oxidation, oxaloacetate => 2-oxoglutarate (M00010)
  Citrate cycle, second carbon oxidation, 2-oxoglutarate => oxaloacetate (M00011)
  Pyruvate oxidation, pyruvate => acetyl-CoA (M00307)
